Aliivibrio_sp_A37_bc81_testmultiplegenomes (TheMEMOLab/SalmonMicrobialGenomeAtlas_SMGA): Transport (part 1 of 2)
Organism: an organism or community that the file does not name
152 reactions and 191 genes.
The model file names no subsystems; reactions are grouped by the subsystem or pathway that their identifiers have in BiGG, VMH, KEGG or MetaCyc, so a group may be only a fragment of its pathway.

1. trehalose transport via PEP Pyr PTS (R_rxn02005)
   Trehalose [extracellular space] + Phosphoenolpyruvate [cytosol] <-> Pyruvate [cytosol] + Alpha,alpha'-Trehalose 6-phosphate [cytosol]
   Genes: Aliivibrio_sp._A37_bc81__testmultiplegenomes.RAST.CDS.2987 or Aliivibrio_sp._A37_bc81__testmultiplegenomes.RAST.CDS.2987 or Aliivibrio_sp._A37_bc81__testmultiplegenomes.RAST.CDS.1405

2. N Acetyl D glucosamine transport via PEP Pyr PTS (R_rxn05485)
   N-Acetyl-D-glucosamine [extracellular space] + Phosphoenolpyruvate [cytosol] <-> Pyruvate [cytosol] + N-Acetyl-D-glucosamine 6-phosphate [cytosol]
   Genes: Aliivibrio_sp._A37_bc81__testmultiplegenomes.RAST.CDS.1405

3. arbutin transport via PEP Pyr PTS (R_rxn05501)
   Arbutin [extracellular space] + Phosphoenolpyruvate [cytosol] <-> Pyruvate [cytosol] + Arbutin 6-phosphate [cytosol]
   Genes: Aliivibrio_sp._A37_bc81__testmultiplegenomes.RAST.CDS.1405

4. D fructose transport via PEP Pyr PTS (R_rxn05560)
   D-Fructose [extracellular space] + Phosphoenolpyruvate [cytosol] <-> Pyruvate [cytosol] + D-Fructose 1-phosphate [cytosol]
   Genes: (Aliivibrio_sp._A37_bc81__testmultiplegenomes.RAST.CDS.4004 or Aliivibrio_sp._A37_bc81__testmultiplegenomes.RAST.CDS.3283 or Aliivibrio_sp._A37_bc81__testmultiplegenomes.RAST.CDS.4005) or Aliivibrio_sp._A37_bc81__testmultiplegenomes.RAST.CDS.1405 or (Aliivibrio_sp._A37_bc81__testmultiplegenomes.RAST.CDS.4004 or Aliivibrio_sp._A37_bc81__testmultiplegenomes.RAST.CDS.4005) or (Aliivibrio_sp._A37_bc81__testmultiplegenomes.RAST.CDS.4007 or Aliivibrio_sp._A37_bc81__testmultiplegenomes.RAST.CDS.3283 or Aliivibrio_sp._A37_bc81__testmultiplegenomes.RAST.CDS.3276) or (Aliivibrio_sp._A37_bc81__testmultiplegenomes.RAST.CDS.3283 or Aliivibrio_sp._A37_bc81__testmultiplegenomes.RAST.CDS.3276 or Aliivibrio_sp._A37_bc81__testmultiplegenomes.RAST.CDS.4007)

5. Galactitol transport via PEP Pyr PTS (R_rxn05567)
   Galactitol [extracellular space] + Phosphoenolpyruvate [cytosol] <-> Pyruvate [cytosol] + Galactitol 1-phosphate [cytosol]
   Genes: Aliivibrio_sp._A37_bc81__testmultiplegenomes.RAST.CDS.1405

6. D glucosamine transport via PEP Pyr PTS (R_rxn05569)
   D-Glucosamine [extracellular space] + Phosphoenolpyruvate [cytosol] <-> Pyruvate [cytosol] + D-Glucosamine 6-phosphate [cytosol]
   Genes: Aliivibrio_sp._A37_bc81__testmultiplegenomes.RAST.CDS.1405

7. maltose transport via PEP Pyr PTS (R_rxn05607)
   Maltose [extracellular space] + Phosphoenolpyruvate [cytosol] <-> Pyruvate [cytosol] + Maltose 6'-phosphate [cytosol]
   Genes: Aliivibrio_sp._A37_bc81__testmultiplegenomes.RAST.CDS.1751 or Aliivibrio_sp._A37_bc81__testmultiplegenomes.RAST.CDS.1405

8. D mannose transport via PEP Pyr PTS (R_rxn05610)
   D-Mannose [extracellular space] + Phosphoenolpyruvate [cytosol] <-> Pyruvate [cytosol] + D-Mannose 6-phosphate [cytosol]
   Genes: Aliivibrio_sp._A37_bc81__testmultiplegenomes.RAST.CDS.1405 or Aliivibrio_sp._A37_bc81__testmultiplegenomes.RAST.CDS.3279 or Aliivibrio_sp._A37_bc81__testmultiplegenomes.RAST.CDS.3279 or Aliivibrio_sp._A37_bc81__testmultiplegenomes.RAST.CDS.3279

9. mannitol transport via PEP Pyr PTS (R_rxn05617)
   D-Mannitol [extracellular space] + Phosphoenolpyruvate [cytosol] <-> Pyruvate [cytosol] + D-Mannitol 1-phosphate [cytosol]
   Genes: Aliivibrio_sp._A37_bc81__testmultiplegenomes.RAST.CDS.1405

10. salicin transport via PEP Pyr PTS (R_rxn05647)
   Salicin [extracellular space] + Phosphoenolpyruvate [cytosol] <-> Pyruvate [cytosol] + salc6p [cytosol]
   Genes: Aliivibrio_sp._A37_bc81__testmultiplegenomes.RAST.CDS.1405

11. sucrose transport via PEP Pyr PTS (R_rxn05655)
   Sucrose [extracellular space] + Phosphoenolpyruvate [cytosol] <-> Pyruvate [cytosol] + Sucrose 6-phosphate [cytosol]
   Genes: Aliivibrio_sp._A37_bc81__testmultiplegenomes.RAST.CDS.1405

12. N acetylmuramate transport via PEP Pyr PTS periplasm (R_rxn08048)
   N-Acetylmuramate [extracellular space] + Phosphoenolpyruvate [cytosol] <-> Pyruvate [cytosol] + N-acetylmuramate 6-phosphate [cytosol]
   Genes: Aliivibrio_sp._A37_bc81__testmultiplegenomes.RAST.CDS.533 or Aliivibrio_sp._A37_bc81__testmultiplegenomes.RAST.CDS.533

13. D sorbitol transport via PEP Pyr PTS periplasm (R_rxn09242)
   D-Sorbitol [extracellular space] + Phosphoenolpyruvate [cytosol] <-> Pyruvate [cytosol] + D-Sorbitol 6-phosphate [cytosol]
   Genes: Aliivibrio_sp._A37_bc81__testmultiplegenomes.RAST.CDS.1405

14. phosphate transporting ATPase (R_rxn05145), EC 3.6.3.27, 3.A.1.7.-, 7.3.2.1
   ATP [cytosol] + H2O [cytosol] + Phosphate [extracellular space] -> H+ [cytosol] + ADP [cytosol] + 2 Phosphate [cytosol]
   Genes: (Aliivibrio_sp._A37_bc81__testmultiplegenomes.RAST.CDS.1500 or Aliivibrio_sp._A37_bc81__testmultiplegenomes.RAST.CDS.3015 or Aliivibrio_sp._A37_bc81__testmultiplegenomes.RAST.CDS.1097) or (Aliivibrio_sp._A37_bc81__testmultiplegenomes.RAST.CDS.1499 or Aliivibrio_sp._A37_bc81__testmultiplegenomes.RAST.CDS.1098) or (Aliivibrio_sp._A37_bc81__testmultiplegenomes.RAST.CDS.1497 or Aliivibrio_sp._A37_bc81__testmultiplegenomes.RAST.CDS.1100) or (Aliivibrio_sp._A37_bc81__testmultiplegenomes.RAST.CDS.2853 or Aliivibrio_sp._A37_bc81__testmultiplegenomes.RAST.CDS.528) or (Aliivibrio_sp._A37_bc81__testmultiplegenomes.RAST.CDS.1498 or Aliivibrio_sp._A37_bc81__testmultiplegenomes.RAST.CDS.1099)

15. Heme transport via ABC system (R_rxn05148)
   ATP [cytosol] + H2O [cytosol] + Protoheme [extracellular space] -> H+ [cytosol] + ADP [cytosol] + Phosphate [cytosol] + Protoheme [cytosol]
   Genes: Aliivibrio_sp._A37_bc81__testmultiplegenomes.RAST.CDS.1329 or Aliivibrio_sp._A37_bc81__testmultiplegenomes.RAST.CDS.1328 or Aliivibrio_sp._A37_bc81__testmultiplegenomes.RAST.CDS.1330 or Aliivibrio_sp._A37_bc81__testmultiplegenomes.RAST.CDS.1327

16. zinc transport via ABC system (R_rxn05150), EC 3.A.1.15.-, 7.2.2.s
   ATP [cytosol] + H2O [cytosol] + Zinc [extracellular space] -> H+ [cytosol] + ADP [cytosol] + Phosphate [cytosol] + Zinc [cytosol]
   Genes: Aliivibrio_sp._A37_bc81__testmultiplegenomes.RAST.CDS.214 or Aliivibrio_sp._A37_bc81__testmultiplegenomes.RAST.CDS.211 or (Aliivibrio_sp._A37_bc81__testmultiplegenomes.RAST.CDS.212 or Aliivibrio_sp._A37_bc81__testmultiplegenomes.RAST.CDS.213)

17. sulfate transporting ATPase (R_rxn05153), EC 3.6.3.25
   ATP [cytosol] + H2O [cytosol] + Sulfate [extracellular space] -> H+ [cytosol] + ADP [cytosol] + Phosphate [cytosol] + Sulfate [cytosol]
   Genes: Aliivibrio_sp._A37_bc81__testmultiplegenomes.RAST.CDS.1402

18. sulfate transport in via proton symport (R_rxn05651), EC 2.A.53.-.-
   H+ [extracellular space] + Sulfate [extracellular space] <-> H+ [cytosol] + Sulfate [cytosol]
   Genes: Aliivibrio_sp._A37_bc81__testmultiplegenomes.RAST.CDS.3654 or Aliivibrio_sp._A37_bc81__testmultiplegenomes.RAST.CDS.1247

19. ATP phosphohydrolase polar amino acid importing (R_rxn05154), EC 3.6.3.21, 3.A.1.3.-
   ATP [cytosol] + H2O [cytosol] + L-Arginine [extracellular space] -> H+ [cytosol] + ADP [cytosol] + Phosphate [cytosol] + L-Arginine [cytosol]
   Genes: Aliivibrio_sp._A37_bc81__testmultiplegenomes.RAST.CDS.1070 or Aliivibrio_sp._A37_bc81__testmultiplegenomes.RAST.CDS.1068

20. TRANS RXNBWI 115637cemaizeexpARG (R_rxn05303)
   L-Arginine [extracellular space] + H+ [extracellular space] <-> H+ [cytosol] + L-Arginine [cytosol]
   Genes: unknown gene

21. arginineornithine antiporter periplasm (R_rxn08153)
   L-Arginine [extracellular space] + Ornithine [cytosol] <-> Ornithine [extracellular space] + L-Arginine [cytosol]
   Genes: Aliivibrio_sp._A37_bc81__testmultiplegenomes.RAST.CDS.1409

22. ornithine transport via ABC system (R_rxn05156), EC 3.6.3.21
   ATP [cytosol] + H2O [cytosol] + Ornithine [extracellular space] -> H+ [cytosol] + ADP [cytosol] + Phosphate [cytosol] + Ornithine [cytosol]
   Genes: Aliivibrio_sp._A37_bc81__testmultiplegenomes.RAST.CDS.1069 or Aliivibrio_sp._A37_bc81__testmultiplegenomes.RAST.CDS.1070 or Aliivibrio_sp._A37_bc81__testmultiplegenomes.RAST.CDS.1068 or Aliivibrio_sp._A37_bc81__testmultiplegenomes.RAST.CDS.1067

23. ATP phosphohydrolase glycerol 3 phosphate importing (R_rxn05158), EC 3.6.3.20, 7.6.2.j
   ATP [cytosol] + H2O [cytosol] + Glycerol 3-phosphate [extracellular space] -> H+ [cytosol] + ADP [cytosol] + Phosphate [cytosol] + Glycerol 3-phosphate [cytosol]
   Genes: Aliivibrio_sp._A37_bc81__testmultiplegenomes.RAST.CDS.3826 or Aliivibrio_sp._A37_bc81__testmultiplegenomes.RAST.CDS.3822 or Aliivibrio_sp._A37_bc81__testmultiplegenomes.RAST.CDS.3825 or (Aliivibrio_sp._A37_bc81__testmultiplegenomes.RAST.CDS.3824 or Aliivibrio_sp._A37_bc81__testmultiplegenomes.RAST.CDS.3823)

24. TRANS RXNBWI 115531ce (R_rxn05578)
   Glycerol 3-phosphate [extracellular space] + H+ [extracellular space] <-> H+ [cytosol] + Glycerol 3-phosphate [cytosol]
   Genes: Aliivibrio_sp._A37_bc81__testmultiplegenomes.RAST.CDS.976

25. monosaccharide transporting ATPase (R_rxn05160), EC 3.6.3.17
   ATP [cytosol] + H2O [cytosol] + D-Ribose [extracellular space] -> H+ [cytosol] + ADP [cytosol] + Phosphate [cytosol] + D-Ribose [cytosol]
   Genes: Aliivibrio_sp._A37_bc81__testmultiplegenomes.RAST.CDS.906 or Aliivibrio_sp._A37_bc81__testmultiplegenomes.RAST.CDS.907 or Aliivibrio_sp._A37_bc81__testmultiplegenomes.RAST.CDS.904 or Aliivibrio_sp._A37_bc81__testmultiplegenomes.RAST.CDS.905

26. putrescine transport via ABC system (R_rxn05163), EC 3.6.3.31
   ATP [cytosol] + H2O [cytosol] + Putrescine [extracellular space] -> H+ [cytosol] + ADP [cytosol] + Phosphate [cytosol] + Putrescine [cytosol]
   Genes: Aliivibrio_sp._A37_bc81__testmultiplegenomes.RAST.CDS.743 or (Aliivibrio_sp._A37_bc81__testmultiplegenomes.RAST.CDS.744 or Aliivibrio_sp._A37_bc81__testmultiplegenomes.RAST.CDS.745) or Aliivibrio_sp._A37_bc81__testmultiplegenomes.RAST.CDS.741 or Aliivibrio_sp._A37_bc81__testmultiplegenomes.RAST.CDS.742

27. Transport of putrescine extracellular (R_rxn05687)
   H+ [extracellular space] + Putrescine [extracellular space] <-> H+ [cytosol] + Putrescine [cytosol]
   Genes: unknown gene

28. ATP phosphohydrolase polar amino acid importing (R_rxn05164), EC 3.6.3.21
   ATP [cytosol] + H2O [cytosol] + L-Histidine [extracellular space] -> H+ [cytosol] + ADP [cytosol] + Phosphate [cytosol] + L-Histidine [cytosol]
   Genes: Aliivibrio_sp._A37_bc81__testmultiplegenomes.RAST.CDS.1069 or Aliivibrio_sp._A37_bc81__testmultiplegenomes.RAST.CDS.1067

29. TRANS RXNBWI 115637cemaizeexpHIS (R_rxn05299)
   H+ [extracellular space] + L-Histidine [extracellular space] <-> H+ [cytosol] + L-Histidine [cytosol]
   Genes: unknown gene

30. TRANS RXNAVI 26732cebrachyexpCPD 3609 (R_rxn05170), EC 3.6.3.18, 3.6.3.19, 3.A.1.1.-
   ATP [cytosol] + H2O [cytosol] + Maltose [extracellular space] -> H+ [cytosol] + ADP [cytosol] + Phosphate [cytosol] + Maltose [cytosol]
   Genes: (Aliivibrio_sp._A37_bc81__testmultiplegenomes.RAST.CDS.2766 or Aliivibrio_sp._A37_bc81__testmultiplegenomes.RAST.CDS.3541 or Aliivibrio_sp._A37_bc81__testmultiplegenomes.RAST.CDS.3968) or Aliivibrio_sp._A37_bc81__testmultiplegenomes.RAST.CDS.1751 or (Aliivibrio_sp._A37_bc81__testmultiplegenomes.RAST.CDS.2767 or Aliivibrio_sp._A37_bc81__testmultiplegenomes.RAST.CDS.3967) or (Aliivibrio_sp._A37_bc81__testmultiplegenomes.RAST.CDS.2765 or Aliivibrio_sp._A37_bc81__testmultiplegenomes.RAST.CDS.3965) or (Aliivibrio_sp._A37_bc81__testmultiplegenomes.RAST.CDS.3966 or Aliivibrio_sp._A37_bc81__testmultiplegenomes.RAST.CDS.2768)

31. nickel transport via ABC system (R_rxn05174), EC 3.6.3.24, 7.2.2.i
   ATP [cytosol] + H2O [cytosol] + Nickel [extracellular space] -> H+ [cytosol] + ADP [cytosol] + Phosphate [cytosol] + Nickel [cytosol]
   Genes: (Aliivibrio_sp._A37_bc81__testmultiplegenomes.RAST.CDS.69 or Aliivibrio_sp._A37_bc81__testmultiplegenomes.RAST.CDS.70) or Aliivibrio_sp._A37_bc81__testmultiplegenomes.RAST.CDS.67 or Aliivibrio_sp._A37_bc81__testmultiplegenomes.RAST.CDS.45 or Aliivibrio_sp._A37_bc81__testmultiplegenomes.RAST.CDS.44 or Aliivibrio_sp._A37_bc81__testmultiplegenomes.RAST.CDS.42 or (Aliivibrio_sp._A37_bc81__testmultiplegenomes.RAST.CDS.1988 or Aliivibrio_sp._A37_bc81__testmultiplegenomes.RAST.CDS.66) or Aliivibrio_sp._A37_bc81__testmultiplegenomes.RAST.CDS.46

32. thiamine transport via ABC system (R_rxn05177), EC 7.6.2.p
   ATP [cytosol] + H2O [cytosol] + Thiamin [extracellular space] -> H+ [cytosol] + ADP [cytosol] + Phosphate [cytosol] + Thiamin [cytosol]
   Genes: Aliivibrio_sp._A37_bc81__testmultiplegenomes.RAST.CDS.2316 and Aliivibrio_sp._A37_bc81__testmultiplegenomes.RAST.CDS.2318 and Aliivibrio_sp._A37_bc81__testmultiplegenomes.RAST.CDS.2317

33. Thiamine transporter (R_rxn09657)
   H+ [extracellular space] + Thiamin [extracellular space] <-> H+ [cytosol] + Thiamin [cytosol]
   Genes: unknown gene

34. Glycine betaine transport via ABC system (R_rxn05181), EC 3.A.1.12.-
   ATP [cytosol] + H2O [cytosol] + Glycine betaine [extracellular space] -> H+ [cytosol] + ADP [cytosol] + Phosphate [cytosol] + Glycine betaine [cytosol]
   Genes: Aliivibrio_sp._A37_bc81__testmultiplegenomes.RAST.CDS.169 or Aliivibrio_sp._A37_bc81__testmultiplegenomes.RAST.CDS.43 or Aliivibrio_sp._A37_bc81__testmultiplegenomes.RAST.CDS.171 or Aliivibrio_sp._A37_bc81__testmultiplegenomes.RAST.CDS.170

35. Glycine betaine transport via proton symport reversible (R_rxn05579), EC 2.A.1.6.-
   Glycine betaine [extracellular space] + H+ [extracellular space] <-> H+ [cytosol] + Glycine betaine [cytosol]
   Genes: Aliivibrio_sp._A37_bc81__testmultiplegenomes.RAST.CDS.61 or Aliivibrio_sp._A37_bc81__testmultiplegenomes.RAST.CDS.848 or Aliivibrio_sp._A37_bc81__testmultiplegenomes.RAST.CDS.62 or Aliivibrio_sp._A37_bc81__testmultiplegenomes.RAST.CDS.536

36. D methionine transport via ABC system (R_rxn05183), EC 7.4.2.j
   ATP [cytosol] + H2O [cytosol] + D-Methionine [extracellular space] -> H+ [cytosol] + ADP [cytosol] + Phosphate [cytosol] + D-Methionine [cytosol]
   Genes: Aliivibrio_sp._A37_bc81__testmultiplegenomes.RAST.CDS.51 and Aliivibrio_sp._A37_bc81__testmultiplegenomes.RAST.CDS.52

37. Vitamin ABC transport (R_rxn05187)
   ATP [cytosol] + H2O [cytosol] + cbl3 [extracellular space] -> H+ [cytosol] + ADP [cytosol] + Phosphate [cytosol] + cbl3 [cytosol]
   Genes: Aliivibrio_sp._A37_bc81__testmultiplegenomes.RAST.CDS.3562

38. ATP phosphohydrolase ferric ion transporting (R_rxn05195), EC 3.6.3.30, 7.2.2.e
   ATP [cytosol] + H2O [cytosol] + Iron (Fe3+) [extracellular space] -> H+ [cytosol] + ADP [cytosol] + Phosphate [cytosol] + Iron (Fe3+) [cytosol]
   Genes: unknown gene

39. Uracil permease (R_rxn05197), EC 2.A.40.-.-
   H+ [extracellular space] + Uracil [extracellular space] <-> H+ [cytosol] + Uracil [cytosol]
   Genes: Aliivibrio_sp._A37_bc81__testmultiplegenomes.RAST.CDS.1436 or Aliivibrio_sp._A37_bc81__testmultiplegenomes.RAST.CDS.1436

40. TRANS RXNBWI 115572cemaizeexpHYPOXANTHINE (R_rxn05201)
   H+ [extracellular space] + Hypoxanthine [extracellular space] <-> H+ [cytosol] + Hypoxanthine [cytosol]
   Genes: Aliivibrio_sp._A37_bc81__testmultiplegenomes.RAST.CDS.3880

41. TRANS RXN 206ce (R_rxn05202), EC 2.A.40.-.-
   H+ [extracellular space] + Xanthine [extracellular space] <-> H+ [cytosol] + Xanthine [cytosol]
   Genes: Aliivibrio_sp._A37_bc81__testmultiplegenomes.RAST.CDS.2164 or Aliivibrio_sp._A37_bc81__testmultiplegenomes.RAST.CDS.2164

42. Transport of deoxycytidine extracellular (R_rxn05205)
   Deoxycytidine [extracellular space] + H+ [extracellular space] <-> H+ [cytosol] + Deoxycytidine [cytosol]
   Genes: Aliivibrio_sp._A37_bc81__testmultiplegenomes.RAST.CDS.2570 or Aliivibrio_sp._A37_bc81__testmultiplegenomes.RAST.CDS.1546 or Aliivibrio_sp._A37_bc81__testmultiplegenomes.RAST.CDS.516 or Aliivibrio_sp._A37_bc81__testmultiplegenomes.RAST.CDS.748

43. TRANS RXNBWI 115525cemaizeexpNA plus (R_rxn05209)
   2 H+ [cytosol] + Sodium [extracellular space] <-> 2 H+ [extracellular space] + Sodium [cytosol]
   Genes: Aliivibrio_sp._A37_bc81__testmultiplegenomes.RAST.CDS.860 or Aliivibrio_sp._A37_bc81__testmultiplegenomes.RAST.CDS.1429 or Aliivibrio_sp._A37_bc81__testmultiplegenomes.RAST.CDS.3955 or Aliivibrio_sp._A37_bc81__testmultiplegenomes.RAST.CDS.3955 or Aliivibrio_sp._A37_bc81__testmultiplegenomes.RAST.CDS.2078 or (Aliivibrio_sp._A37_bc81__testmultiplegenomes.RAST.CDS.2866 and Aliivibrio_sp._A37_bc81__testmultiplegenomes.RAST.CDS.672) or Aliivibrio_sp._A37_bc81__testmultiplegenomes.RAST.CDS.2866 or Aliivibrio_sp._A37_bc81__testmultiplegenomes.RAST.CDS.1849 or Aliivibrio_sp._A37_bc81__testmultiplegenomes.RAST.CDS.283 or Aliivibrio_sp._A37_bc81__testmultiplegenomes.RAST.CDS.1328 or Aliivibrio_sp._A37_bc81__testmultiplegenomes.RAST.CDS.1330 or Aliivibrio_sp._A37_bc81__testmultiplegenomes.RAST.CDS.1327 or Aliivibrio_sp._A37_bc81__testmultiplegenomes.RAST.CDS.1329 or Aliivibrio_sp._A37_bc81__testmultiplegenomes.RAST.CDS.1688 or Aliivibrio_sp._A37_bc81__testmultiplegenomes.RAST.CDS.2722

44. Alanine Sodium symporter (R_rxn05215)
   L-Alanine [extracellular space] + Sodium [extracellular space] -> L-Alanine [cytosol] + Sodium [cytosol]
   Genes: Aliivibrio_sp._A37_bc81__testmultiplegenomes.RAST.CDS.1593 or Aliivibrio_sp._A37_bc81__testmultiplegenomes.RAST.CDS.1538

45. TRANS RXNBWI 115637cemaizeexpL ALPHA ALANINE (R_rxn05496)
   L-Alanine [extracellular space] + H+ [extracellular space] <-> H+ [cytosol] + L-Alanine [cytosol]
   Genes: Aliivibrio_sp._A37_bc81__testmultiplegenomes.RAST.CDS.1538 or Aliivibrio_sp._A37_bc81__testmultiplegenomes.RAST.CDS.1593

46. TRANS RXNBWI 115637cemaizeexpL ASPARTATE (R_rxn05217)
   L-Aspartate [extracellular space] + H+ [extracellular space] <-> H+ [cytosol] + L-Aspartate [cytosol]
   Genes: Aliivibrio_sp._A37_bc81__testmultiplegenomes.RAST.CDS.439 or Aliivibrio_sp._A37_bc81__testmultiplegenomes.RAST.CDS.571

47. nonpolar amino acid transporting ATPase (R_rxn05219), EC 3.6.3.22
   ATP [cytosol] + H2O [cytosol] + L-Methionine [extracellular space] -> H+ [cytosol] + ADP [cytosol] + Phosphate [cytosol] + L-Methionine [cytosol]
   Genes: (Aliivibrio_sp._A37_bc81__testmultiplegenomes.RAST.CDS.51 and Aliivibrio_sp._A37_bc81__testmultiplegenomes.RAST.CDS.52) or Aliivibrio_sp._A37_bc81__testmultiplegenomes.RAST.CDS.53

48. TRANS RXNBWI 115637cemaizeexpMET (R_rxn09672)
   H+ [extracellular space] + L-Methionine [extracellular space] <-> H+ [cytosol] + L-Methionine [cytosol]
   Genes: unknown gene

49. D glucose transport via PEP Pyr PTS (R_rxn05226)
   D-Glucose [extracellular space] + Phosphoenolpyruvate [cytosol] -> Pyruvate [cytosol] + D-Glucose 6-phosphate [cytosol]
   Genes: Aliivibrio_sp._A37_bc81__testmultiplegenomes.RAST.CDS.1405 or Aliivibrio_sp._A37_bc81__testmultiplegenomes.RAST.CDS.1406 or (Aliivibrio_sp._A37_bc81__testmultiplegenomes.RAST.CDS.3272 or Aliivibrio_sp._A37_bc81__testmultiplegenomes.RAST.CDS.2778 or Aliivibrio_sp._A37_bc81__testmultiplegenomes.RAST.CDS.1230) or (Aliivibrio_sp._A37_bc81__testmultiplegenomes.RAST.CDS.3399 or Aliivibrio_sp._A37_bc81__testmultiplegenomes.RAST.CDS.3909) or Aliivibrio_sp._A37_bc81__testmultiplegenomes.RAST.CDS.1404 or (Aliivibrio_sp._A37_bc81__testmultiplegenomes.RAST.CDS.3272 or Aliivibrio_sp._A37_bc81__testmultiplegenomes.RAST.CDS.1230 or Aliivibrio_sp._A37_bc81__testmultiplegenomes.RAST.CDS.2778)

50. TRANS RXNBWI 115637cemaizeexpLEU (R_rxn05243)
   H+ [extracellular space] + L-Leucine [extracellular space] <-> H+ [cytosol] + L-Leucine [cytosol]
   Genes: unknown gene

51. TRANS RXNBWI 115637cemaizeexpILE (R_rxn05244)
   H+ [extracellular space] + L-Isoleucine [extracellular space] <-> H+ [cytosol] + L-Isoleucine [cytosol]
   Genes: unknown gene

52. folate transport via proton simport (R_rxn05255)
   Folate [extracellular space] + H+ [extracellular space] <-> H+ [cytosol] + Folate [cytosol]
   Genes: unknown gene

53. TRANS RXNBWI 115637cemaizeexpTHR (R_rxn05300)
   H+ [extracellular space] + L-Threonine [extracellular space] <-> H+ [cytosol] + L-Threonine [cytosol]
   Genes: unknown gene

54. TRANS RXNBWI 115637cemaizeexpTYR (R_rxn05301), EC 2.A.3.1.-
   H+ [extracellular space] + L-Tyrosine [extracellular space] <-> H+ [cytosol] + L-Tyrosine [cytosol]
   Genes: Aliivibrio_sp._A37_bc81__testmultiplegenomes.RAST.CDS.583 or Aliivibrio_sp._A37_bc81__testmultiplegenomes.RAST.CDS.584 or Aliivibrio_sp._A37_bc81__testmultiplegenomes.RAST.CDS.609

55. TRANS RXNBWI 115637cemaizeexpPHE (R_rxn05306), EC 2.A.3.1.-
   H+ [extracellular space] + L-Phenylalanine [extracellular space] <-> H+ [cytosol] + L-Phenylalanine [cytosol]
   Genes: unknown gene

56. TRANS RXNBWI 115637cemaizeexpSER (R_rxn05307), EC 2.A.42.-.-
   H+ [extracellular space] + L-Serine [extracellular space] <-> H+ [cytosol] + L-Serine [cytosol]
   Genes: Aliivibrio_sp._A37_bc81__testmultiplegenomes.RAST.CDS.589

57. Pantothenate reversible transport via proton symport (R_rxn05308)
   H+ [extracellular space] + pnto_R [extracellular space] <-> H+ [cytosol] + pnto_R [cytosol]
   Genes: unknown gene

58. Nicotinate transport Plasma membrane (R_rxn05310)
   Nicotinate [extracellular space] <-> Nicotinate [cytosol]
   Genes: unknown gene

59. Inorganic phosphate transporter (R_rxn05312), EC 2.A.20.-.-
   H+ [cytosol] + Phosphate [cytosol] -> H+ [extracellular space] + Phosphate [extracellular space]
   Genes: Aliivibrio_sp._A37_bc81__testmultiplegenomes.RAST.CDS.1720

60. phosphate transport inout via three Na plus symporter (R_rxn05313), EC 2.A.58.-.-
   3 Sodium [extracellular space] + Phosphate [extracellular space] -> Phosphate [cytosol] + 3 Sodium [cytosol]
   Genes: Aliivibrio_sp._A37_bc81__testmultiplegenomes.RAST.CDS.2529

61. TRANS RXNBWI 115401cemaizeexpOH (R_rxn05319)
   H2O [extracellular space] <-> H2O [cytosol]
   Genes: Aliivibrio_sp._A37_bc81__testmultiplegenomes.RAST.CDS.945

62. TRANS RXN 173ce (R_rxn05466)
   Ammonium [extracellular space] <-> Ammonium [cytosol]
   Genes: Aliivibrio_sp._A37_bc81__testmultiplegenomes.RAST.CDS.1636

63. CO2 transporter via diffusion (R_rxn05467)
   CO2 [extracellular space] <-> CO2 [cytosol]
   Genes: unknown gene

64. TRANS RXNAVI 26568ce (R_rxn05468)
   O2 [extracellular space] -> O2 [cytosol]
   Genes: unknown gene

65. acetate reversible transport via proton symport (R_rxn05488), EC 2.A.1.13.-
   Acetate [extracellular space] + H+ [extracellular space] <-> H+ [cytosol] + Acetate [cytosol]
   Genes: Aliivibrio_sp._A37_bc81__testmultiplegenomes.RAST.CDS.566

66. D alanine transport via proton symport (R_rxn05494), EC 2.A.3.1.-
   D-Alanine [extracellular space] + H+ [extracellular space] <-> H+ [cytosol] + D-Alanine [cytosol]
   Genes: Aliivibrio_sp._A37_bc81__testmultiplegenomes.RAST.CDS.1538 or Aliivibrio_sp._A37_bc81__testmultiplegenomes.RAST.CDS.1593

67. TRANS RXNBWI 115637cemaizeexpASN (R_rxn05508)
   L-Asparagine [extracellular space] + H+ [extracellular space] <-> H+ [cytosol] + L-Asparagine [cytosol]
   Genes: unknown gene

68. calcium transport inout via proton antiporter (R_rxn05514), EC 2.A.19.-.-
   H+ [extracellular space] + Calcium [cytosol] <-> H+ [cytosol] + Calcium [extracellular space]
   Genes: Aliivibrio_sp._A37_bc81__testmultiplegenomes.RAST.CDS.2447

69. Cadmium translocating P type ATPase (R_rxn05516), EC 3.6.3.3, 3.6.3.46, 3.A.3.-.-
   ATP [cytosol] + H2O [cytosol] + Cadmium [cytosol] -> H+ [cytosol] + ADP [cytosol] + Phosphate [cytosol] + Cadmium [extracellular space]
   Genes: Aliivibrio_sp._A37_bc81__testmultiplegenomes.RAST.CDS.165 or Aliivibrio_sp._A37_bc81__testmultiplegenomes.RAST.CDS.998

70. TRANS RXN 199ce (R_rxn05527)
   Cytosine [extracellular space] + H+ [extracellular space] <-> H+ [cytosol] + Cytosine [cytosol]
   Genes: Aliivibrio_sp._A37_bc81__testmultiplegenomes.RAST.CDS.2600

71. oligopeptide transporting ATPase (R_rxn05533), EC 3.6.3.23, 3.A.1.5.-
   ATP [cytosol] + H2O [cytosol] + alaasp [extracellular space] -> H+ [cytosol] + ADP [cytosol] + Phosphate [cytosol] + alaasp [cytosol]
   Genes: Aliivibrio_sp._A37_bc81__testmultiplegenomes.RAST.CDS.3592

72. Dipeptide transport via ABC system gly glu (R_rxn05534)
   ATP [cytosol] + H2O [cytosol] + L glycinylglutamate [extracellular space] -> H+ [cytosol] + ADP [cytosol] + Phosphate [cytosol] + L glycinylglutamate [cytosol]
   Genes: Aliivibrio_sp._A37_bc81__testmultiplegenomes.RAST.CDS.3592

73. oligopeptide transporting ATPase (R_rxn05535), EC 3.6.3.23, 3.A.1.5.-
   ATP [cytosol] + H2O [cytosol] + L Glycinylmethionine [extracellular space] -> H+ [cytosol] + ADP [cytosol] + Phosphate [cytosol] + L Glycinylmethionine [cytosol]
   Genes: Aliivibrio_sp._A37_bc81__testmultiplegenomes.RAST.CDS.3592

74. Dipeptide transport via ABC system met ala (R_rxn05536)
   ATP [cytosol] + H2O [cytosol] + metala [extracellular space] -> H+ [cytosol] + ADP [cytosol] + Phosphate [cytosol] + metala [cytosol]
   Genes: Aliivibrio_sp._A37_bc81__testmultiplegenomes.RAST.CDS.3592